AGORA2 Rahnella aquatilis DLL7529: genome-scale metabolic model of Rahnella aquatilis DLL7529 (version 2.01)
AGORA2 reconstructs the metabolism of human-associated microbes: drafts from KBase/ModelSEED refined with the DEMETER pipeline (Heinken et al. 2023, PMID 36658342).

The model has 1547 reactions, 1349 metabolites and 644 genes. Metabolites by compartment: cytosol 1029, extracellular space 160, periplasm 160.

Subsystems (reactions, genes):
- Transport, periplasmatic: 355, 0
- Glycerophospholipid metabolism: 174, 19
- Exchange/demand reaction: 170, 87
- Fatty acid synthesis: 109, 6
- Nucleotide interconversion: 58, 42
- Cell wall biosynthesis: 38, 21
- Glycolysis/gluconeogenesis: 31, 29
- Lipopolysaccharide biosynthesis: 31, 14
- Valine, leucine, and isoleucine metabolism: 27, 22
- Ubiquinone and other terpenoid-quinone biosynthesis: 26, 15
- Methionine and cysteine metabolism: 24, 26
- Citric acid cycle: 23, 21
- Pentose phosphate pathway: 23, 25
- Glycine, serine, alanine, and threonine metabolism: 22, 20
- Arginine and proline metabolism: 20, 23
- Pyruvate metabolism: 20, 23
- Starch and sucrose metabolism: 20, 17
- Peptide metabolism: 18, 6
- NAD metabolism: 15, 8
- Terpenoid backbone biosynthesis: 15, 7
- Fructose and mannose metabolism: 15, 12
- Folate metabolism: 14, 9
- Reactions with no subsystem: 14, 4
- Purine catabolism: 13, 11
- Pentose and glucuronate interconversions: 11, 10
- Vitamin B12 metabolism: 11, 4
- CoA synthesis: 11, 11
- Aminosugar metabolism: 11, 10
- Lysine metabolism: 11, 8
- Phenylalanine metabolism: 11, 16
- Purine synthesis: 10, 10
- Glyoxylate and dicarboxylate metabolism: 10, 10
- Thiamine metabolism: 9, 8
- Vitamin B2 metabolism: 9, 8
- Glutamate metabolism: 8, 9
- Fatty acid oxidation: 8, 4
- Alanine and aspartate metabolism: 8, 11
- Heme synthesis: 8, 7
- Galactose metabolism: 8, 8
- Histidine metabolism: 8, 7
- Butanoate metabolism: 7, 8
- Vitamin B6 metabolism: 7, 6
- Glutathione metabolism: 7, 12
- Urea cycle: 7, 7
- Biotin metabolism: 7, 9
- Cholesterol metabolism: 7, 3
- Ascorbate and aldarate metabolism: 6, 4
- Pyrimidine catabolism: 6, 5
- Propanoate metabolism: 5, 7
- Pyrimidine synthesis: 5, 13
- Plant polysaccharide degradation: 5, 3
- Sulfur metabolism: 5, 6
- Tyrosine metabolism: 4, 9
- Beta-alanine metabolism: 4, 4
- Nucleotide salvage pathway: 4, 4
- Others: 4, 7
- Naphthalene degradation: 3, 1
- Inositol phosphate metabolism: 3, 1
- ROS detoxification: 3, 4
- Unassigned: 3, 2
- Polycyclic aromatic hydrocarbon degradation: 2, 1
- Benzoate degradation: 2, 4
- Nucleotide sugar metabolism: 2, 0
- Drug metabolism: 2, 0
- Nitrogen metabolism: 2, 2
- Carbon fixation pathways in prokaryotes: 1, 2
- Tryptophan metabolism: 1, 2
- tRNA Charging: 1, 1
- Miscellaneous: 1, 3
- Biosynthesis of siderophore group nonribosomal peptides: 1, 1
- Squalene and cholesterol synthesis: 1, 1
- Oxidative phosphorylation: 1, 2
- Lipoate metabolism: 1, 1